One subsystem of AGORA2 Staphylococcus aureus VH221, a genome-scale metabolic model of Staphylococcus aureus VH221, version 2.01: 9 reactions and 9 genes.

reaction | equation | compartment | EC | gene rule | PMID
tRNA uracil 4-sulfurtransferase | Adenylyl-[ThiS protein] + S-sulfanylcysteine-[IscS protein] + NADPH ⇌ AMP + HS-[IscS protein] + NADP+ + Thiocarboxy-[ThiS protein] | cytosol | - | 1278074.4.65_21.peg | -
thiazole phosphate synthesis | ATP + L-cysteine + 1-deoxy-D-xylulose 5-phosphate + L-tyrosine → 4-Hydroxy-benzyl alcohol + 4-Methyl-5-(2-phosphoethyl)-thiazole + L-alanine + AMP + CO2 + H2O + H+ + Diphosphate | cytosol | - | unknown genes and G351_RS0101500 | -
thiamine-phosphate diphosphorylase | 2-Methyl-4-amino-5-hydroxymethylpyrimidine diphosphate + 4-Methyl-5-(2-phosphoethyl)-thiazole + H+ → Diphosphate + Thiamin monophosphate | cytosol | 2.5.1.3 | G351_RS0101650 | -
Thiamine-phosphate diphosphorylase | 2-Methyl-4-amino-5-hydroxymethylpyrimidine diphosphate + 4-Methyl-5-[2-(phosphonooxy)ethyl]-1,3-thiazole-2-carboxylate + 2 H+ ⇌ CO2 + Diphosphate + Thiamin monophosphate | cytosol | - | 1278074.4.300_5.peg | -
Thiamin Pyrophosphokinase (Ec 2.7.6.2) | ATP + Thiamin → AMP + H+ + Thiamine diphosphate | cytosol | 2.7.6.2 | G351_RS0105810 | -
thiaminase | H2O + Thiamin → 4-Amino-5-hydroxymethyl-2-methylpyrimidine + 4-Methyl-5-(2-hydroxyethyl)-thiazole + H+ | cytosol | 3.5.99.2 | G351_RS0101635 | -
hydroxymethylpyrimidine kinase (ATP) | 4-Amino-5-hydroxymethyl-2-methylpyrimidine + ATP → 4-Amino-2-methyl-5-phosphomethylpyrimidine + ADP + H+ | cytosol | 2.7.1.49 | G351_RS0101640 | -
phosphomethylpyrimidine kinase | 4-Amino-2-methyl-5-phosphomethylpyrimidine + ATP → 2-Methyl-4-amino-5-hydroxymethylpyrimidine diphosphate + ADP | cytosol | 2.7.4.7 | 1278074.4.298_18.peg | -
hydroxyethylthiazole kinase | 4-Methyl-5-(2-hydroxyethyl)-thiazole + ATP → 4-Methyl-5-(2-phosphoethyl)-thiazole + ADP + H+ | cytosol | 2.7.1.50 | G351_RS0101645 | -

Subsystem: Thiamine metabolism